MR1_base (Unsaif/metabolic_modelling_advancements): Transport, extracellular
Organism: an organism or community that the file does not name
44 reactions and 31 genes.
The model file names no subsystems; reactions are grouped by the subsystem or pathway that their identifiers have in BiGG, VMH, KEGG or MetaCyc, so a group may be only a fragment of its pathway.

- Acetoacetate [extracellular space] + H+ [extracellular space] <-> Acetoacetate [cytosol] + H+ [cytosol]. Acetoacetate transport via proton symport, encoded by NP_717011.1.
- Acetaldehyde [extracellular space] <-> Acetaldehyde [cytosol]. Acetaldehyde reversible transport, spontaneous (no gene).
- L-Alanine [extracellular space] + H+ [extracellular space] <-> L-Alanine [cytosol] + H+ [cytosol]. L alanine reversible transport via proton symport, encoded by NP_718628.1 or NP_719088.1.
- L-Alanine [extracellular space] + Sodium [extracellular space] -> L-Alanine [cytosol] + Sodium [cytosol]. Alanine-Sodium symporter, encoded by NP_716489.1.
- D Arabinose [extracellular space] <-> D Arabinose [cytosol]. D arabinose reversible transport, no gene assigned.
- L-Aspartate [extracellular space] + 2 H+ [extracellular space] -> L-Aspartate [cytosol] + 2 H+ [cytosol]. Aspartate transport via proton symport (2 H), encoded by NP_719109.1.
- L-Aspartate [extracellular space] + 3 H+ [extracellular space] -> L-Aspartate [cytosol] + 3 H+ [cytosol]. L-asparate transport via proton symport (3 H), encoded by NP_719940.1.
- Butyrate (n-C4:0) [extracellular space] + H+ [extracellular space] <-> Butyrate (n-C4:0) [cytosol] + H+ [cytosol]. Butyrate transport via proton symport, reversible, encoded by NP_717011.1.
- Benzoate [extracellular space] <-> Benzoate [cytosol]. Benzoate transport (diffusion), spontaneous (no gene).
- CO2 [extracellular space] <-> CO2 [cytosol]. CO2 transporter via diffusion, spontaneous (no gene).
- Deoxyadenosine [extracellular space] + H+ [extracellular space] -> Deoxyadenosine [cytosol] + H+ [cytosol]. Deoxyadenosine transport in via proton symport, encoded by NP_716837.1.
- Deoxycytidine [extracellular space] + H+ [extracellular space] -> Deoxycytidine [cytosol] + H+ [cytosol]. Deoxycytidine transport in via proton symport, encoded by NP_716837.1.
- H+ [extracellular space] + D-Lactate [extracellular space] <-> H+ [cytosol] + D-Lactate [cytosol]. D lactate transport via proton symport, encoded by NP_716458.1 or NP_717139.1.
- Deoxyuridine [extracellular space] + H+ [extracellular space] -> Deoxyuridine [cytosol] + H+ [cytosol]. Deoxyuridine transport in via proton symport, encoded by NP_716837.1.
- Ethanolamine [extracellular space] <-> Ethanolamine [cytosol]. Ethanolamine transport via diffusion  extracellular, no gene assigned.
- Formate [extracellular space] <-> Formate [cytosol]. Formate transport via diffusion, encoded by NP_718481.1.
- Fumarate [extracellular space] + 2 H+ [extracellular space] -> Fumarate [cytosol] + 2 H+ [cytosol]. Fumarate transport via proton symport (2 H), encoded by NP_719109.1.
- Fumarate [extracellular space] + 3 H+ [extracellular space] -> Fumarate [cytosol] + 3 H+ [cytosol]. Fumarate transport via proton symport (3 H), encoded by NP_719940.1.
- D-Glucose [extracellular space] + H+ [extracellular space] -> D-Glucose [cytosol] + H+ [cytosol]. D-glucose transport in via proton symport, encoded by NP_719050.1.
- Glycolate [extracellular space] + H+ [extracellular space] <-> Glycolate [cytosol] + H+ [cytosol]. Glycolate transport via proton symport, reversible, encoded by NP_716458.1.
- Glycine [extracellular space] + H+ [extracellular space] <-> Glycine [cytosol] + H+ [cytosol]. Glycine reversible transport via proton symport, encoded by NP_719088.1.
- H2O [extracellular space] <-> H2O [cytosol]. H2O transport via diffusion, encoded by NP_716927.2 (can also be spontaneous).
- Hydrogen sulfide [extracellular space] <-> Hydrogen sulfide [cytosol]. H2St, spontaneous (no gene).
- H+ [extracellular space] + Indole [extracellular space] <-> H+ [cytosol] + Indole [cytosol]. Indole transport via proton symport, reversible, encoded by NP_720117.2.
- H+ [extracellular space] + Potassium [extracellular space] -> H+ [cytosol] + Potassium [cytosol]. Potassium reversible transport  via proton symport, encoded by NP_715666.1 or NP_715670.1 or NP_717258.1 or NP_719806.1 or (NP_715699.1 and NP_719806.1).
- H+ [extracellular space] + L-Lactate [extracellular space] <-> H+ [cytosol] + L-Lactate [cytosol]. L lactate reversible transport via proton symport, encoded by NP_716458.1.
- 2 H+ [extracellular space] + L-Malate [extracellular space] -> 2 H+ [cytosol] + L-Malate [cytosol]. Malate transport via proton symport (2 H), encoded by NP_719109.1.
- 3 H+ [extracellular space] + L-Malate [extracellular space] -> 3 H+ [cytosol] + L-Malate [cytosol]. Malate transport via proton symport (3 H), encoded by NP_719940.1.
- Sodium [cytosol] + H+ [extracellular space] -> H+ [cytosol] + Sodium [extracellular space]. Sodium proton antiporter  HNA is 11, encoded by NP_716629.1 or NP_716713.1 or NP_719286.1.
- 2 Sodium [cytosol] + 3 H+ [extracellular space] -> 3 H+ [cytosol] + 2 Sodium [extracellular space]. Sodium proton antiporter (H:NA is 1.5), encoded by NP_718339.1 or NP_718458.1.
- Ammonium [extracellular space] <-> Ammonium [cytosol]. Ammonia reversible transport, encoded by NP_716391.2 (can also be spontaneous).
- O2 [extracellular space] <-> O2 [cytosol]. O2 transport  diffusion, spontaneous (no gene).
- H+ [extracellular space] + Phosphate [extracellular space] <-> H+ [cytosol] + Phosphate [cytosol]. Phosphate reversible transport via symport, encoded by NP_716680.1 or NP_719308.2.
- Ornithine [cytosol] + Putrescine [extracellular space] <-> Putrescine [cytosol] + Ornithine [extracellular space]. Putrescine/ornithine antiporter, encoded by NP_715953.1.
- H+ [extracellular space] + Putrescine [extracellular space] -> H+ [cytosol] + Putrescine [cytosol]. Putrescine transport in via proton symport, reversible, encoded by NP_715953.1.
- Pyridoxine [extracellular space] <-> Pyridoxine [cytosol]. Pyridoxine transport via diffusion, no gene assigned.
- Sodium [extracellular space] + L-Serine [extracellular space] -> Sodium [cytosol] + L-Serine [cytosol]. L-serine via sodium symport, encoded by NP_718683.1.
- Spermidine [cytosol] + H+ [extracellular space] -> H+ [cytosol] + Spermidine [extracellular space]. Spermidine transport out via proton antiport, encoded by NP_719559.1.
- 2 H+ [extracellular space] + Succinate [extracellular space] -> 2 H+ [cytosol] + Succinate [cytosol]. Succinate transport via proton symport (2 H), encoded by NP_719109.1.
- H+ [extracellular space] + Succinate [extracellular space] <-> H+ [cytosol] + Succinate [cytosol]. Succinate transport via proton symport, encoded by NP_716551.2.
- 3 H+ [extracellular space] + Succinate [extracellular space] -> 3 H+ [cytosol] + Succinate [cytosol]. Succintate transport via proton symport (3 H), encoded by NP_719940.1.
- Sodium [extracellular space] + L-Threonine [extracellular space] -> Sodium [cytosol] + L-Threonine [cytosol]. L-threonine  via sodium symport, encoded by NP_718683.1.
- Uracil [extracellular space] <-> Uracil [cytosol]. Uracil transport via facilated diffusion, encoded by NP_718451.1.
- H+ [extracellular space] + Uridine [extracellular space] -> H+ [cytosol] + Uridine [cytosol]. Uridine transport in via proton symport, encoded by NP_716837.1.